Butanoate metabolism in Streptococcus agalactiae GB00893
Subsystem of AGORA2 Streptococcus agalactiae GB00893, a genome-scale metabolic model of Streptococcus agalactiae GB00893, version 2.01. It holds 5 reactions and 10 genes.

1. acetolactate decarboxylase (ACLDC), EC 4.1.1.5
   (S)-2-Acetolactate + H+ => (R)-Acetoin + CO2  (cytosol)
   Genes: SAG0348_RS117375 or WP_000005475.1

2. acetoin dehydrogenase complex (ACTNDH), EC 2.3.1.190
   (R)-Acetoin + CoA + NAD+ <=> Acetaldehyde + Acetyl-CoA + H+ + NADH  (cytosol)
   Genes: SAG0348_RS116745 and SAG0348_RS116750 and SAG0348_RS116755 and SAG0348_RS116760

3. R R butanediol dehydrogenase (BTDD_RR), EC 1.1.1.4
   R R 2 3 Butanediol + NAD+ <=> (R)-Acetoin + H+ + NADH  (cytosol)
   Genes: SAG0348_RS114420

4. acetoacetyl-CoA reductase reversible (PHPB2i)
   Acetoacetyl-CoA + H+ + NADPH => (S)-3-hydroxybutanoyl-CoA(4-) + NADP+  (cytosol)
   Genes: (WP_000153116.1 or SAG0348_RS113590) or (SAG0348_RS113590 or WP_000153116.1)

5. succinate-semialdehyde dehydrogenase (NAD), reversible (SSALxr), EC 1.2.1.16, 1.2.1.24
   H2O + NAD+ + Succinic semialdehyde <=> 2 H+ + NADH + Succinate  (cytosol)
   Genes: SAG0348_RS111480

Genes: SAG0348_RS117375, WP_000005475.1, SAG0348_RS116745, SAG0348_RS116750, SAG0348_RS116755, SAG0348_RS116760, SAG0348_RS114420, WP_000153116.1, SAG0348_RS113590, SAG0348_RS111480